GCA_000828055.2 (dienerlab/2026_strain_course): L-arginine biosynthesis III (via N-acetyl-L-citrulline)
Organism: an organism or community that the file does not name
10 reactions and 16 genes.

reaction | equation | compartment | EC | gene rule | PMID
hydrogen-carbonate:L-glutamine amido-ligase (ADP-forming, carbamate-phosphorylating) | H2O + 2 ATP + L-Glutamine + H2CO3 => Phosphate + 2 H+ + 2 ADP + L-Glutamate + Carbamoylphosphate | cytosol | 6.3.5.5 | CP010523_2_4339 and CP010523_2_4340 | -
Acetyl-CoA:L-glutamate N-acetyltransferase | L-Glutamate + Acetyl-CoA => H+ + CoA + N-Acetyl-L-glutamate | cytosol | 2.3.1.1 | CP010523_2_4965 or CP010523_2_885 | -
ATP:N-acetyl-L-glutamate 5-phosphotransferase | ATP + N-Acetyl-L-glutamate <=> ADP + n-acetylglutamyl-phosphate | cytosol | 2.7.2.8 | CP010523_2_4966 | -
N-acetyl-L-glutamate-5-semialdehyde:NADP+ 5-oxidoreductase (phosphrylating) | Phosphate + NADP + 2-Acetamido-5-oxopentanoate <=> H+ + NADPH + n-acetylglutamyl-phosphate | cytosol | 1.2.1.38 | CP010523_2_4967 | -
N2-Acetyl-L-ornithine:2-oxoglutarate aminotransferase | 2-Oxoglutarate + N-Acetylornithine <=> L-Glutamate + 2-Acetamido-5-oxopentanoate | cytosol | 2.6.1.11 | CP010523_2_2413 or CP010523_2_2759 or CP010523_2_3057 or CP010523_2_3099 or CP010523_2_365 or CP010523_2_3795 or CP010523_2_4124 | -
N2-Acetyl-L-ornithine amidohydrolase | H2O + N-Acetylornithine <=> Acetate + Ornithine | cytosol | 3.5.1.16 | CP010523_2_2796 or CP010523_2_4968 | -
N-acetyl-L-citrulline amidohydrolase | H2O + N-Acetyl-L-citrulline <=> Acetate + Citrulline | cytosol | 3.5.1.16 | CP010523_2_2796 or CP010523_2_4968 | -
L-Citrulline:L-aspartate ligase (AMP-forming) | ATP + L-Aspartate + Citrulline => PPi + 2 H+ + AMP + L-Argininosuccinate | cytosol | 6.3.4.5 | CP010523_2_524 | -
2-(Nomega-L-arginino)succinate arginine-lyase (fumarate-forming) | L-Argininosuccinate <=> Fumarate + L-Arginine | cytosol | 4.3.2.1 | CP010523_2_4965 | -
rxn07456 | NH3 + 2 ATP + H2CO3 => Phosphate + 2 H+ + 2 ADP + Carbamoylphosphate | cytosol | 6.3.5.5 | CP010523_2_4339 and CP010523_2_4340 | -